Cardiolipin Biosynthesis CL(16:1(9Z)/16:0/16:1(9Z)/20:4(5Z,8Z,11Z,14Z)) (SMP0092966, PW093987)

Organism: Rattus norvegicus
Category: Metabolite Pathway / Metabolic

Summary:
Cardiolipin (CL) is an important component of the inner mitochondrial membrane where it constitutes about 20% of the total lipid composition. It is essential for the optimal function of numerous enzymes that are involved in mitochondrial energy metabolism (Wikipedia). Cardiolipin biosynthesis occurs mainly in the mitochondria, but there also exists an alternative synthesis route for CDP-diacylglycerol that takes place in the endoplasmic reticulum. This second route may supplement this pathway. All membrane-localized enzymes are coloured dark green in the image. First, dihydroxyacetone phosphate (or glycerone phosphate) from glycolysis is used by the cytosolic enzyme glycerol-3-phosphate dehydrogenase [NAD(+)] to synthesize sn-glycerol 3-phosphate. Second, the mitochondrial outer membrane enzyme glycerol-3-phosphate acyltransferase esterifies an acyl-group to the sn-1 position of sn-glycerol 3-phosphate to form 1-acyl-sn-glycerol 3-phosphate (lysophosphatidic acid or LPA). Third, the enzyme 1-acyl-sn-glycerol-3-phosphate acyltransferase converts LPA into phosphatidic acid (PA or 1,2-diacyl-sn-glycerol 3-phosphate) by esterifying an acyl-group to the sn-2 position of the glycerol backbone. PA is then transferred to the inner mitochondrial membrane to continue cardiolipin synthesis. Fourth, magnesium-dependent phosphatidate cytidylyltransferase catalyzes the conversion of PA into CDP-diacylglycerol. Fifth, CDP-diacylglycerol--glycerol-3-phosphate 3-phosphatidyltransferase synthesizes phosphatidylglycerophosphate (PGP). Sixth, phosphatidylglycerophosphatase and protein-tyrosine phosphatase dephosphorylates PGP to form phosphatidylglycerol (PG). Last, cardiolipin synthase catalyzes the synthesis of cardiolipin by transferring a phosphatidyl group from a second CDP-diacylglycerol to PG. It requires a divalent metal cation cofactor.

Proteins:
Phosphatidate cytidylyltransferase (Cds2, G3V8W2); Phosphatidylglycerophosphatase and protein-tyrosine phosphatase 1 (Ptpmt1, G3V7B6); CDP-diacylglycerol--glycerol-3-phosphate 3-phosphatidyltransferase (Pgs1, D4A5W8); Cardiolipin synthase (CMP-forming) (Crls1, Q5U2V5); Glycerol-3-phosphate dehydrogenase [NAD(+)] (Gpd1l, D3ZAP9); Glycerol-3-phosphate acyltransferase 2, mitochondrial (Gpat2, D3ZI76); 1-acylglycerol-3-phosphate O-acyltransferase 1

Metabolites:
CDP-DG(16:1(9Z)/16:0); CDP-DG(16:1(9Z)/20:4(5Z,8Z,11Z,14Z)); CL(16:1(9Z)/16:0/16:1(9Z)/20:4(5Z,8Z,11Z,14Z)); Coenzyme A; Cytidine monophosphate; Cytidine triphosphate; Dihydroxyacetone phosphate; Glycerol 3-phosphate; Hydrogen Ion; LPA(16:1(9Z)/0:0); NAD; NADH; PA(16:1(9Z)/16:0); PG(16:1(9Z)/16:0); PGP(16:1(9Z)/16:0); Palmitoleyl-CoA; Palmityl-CoA; Phosphate; Pyrophosphate; Water

Steps:
1. NADH + Dihydroxyacetone phosphate + Hydrogen Ion => NAD + Glycerol 3-phosphate; enzyme: Glycerol-3-phosphate dehydrogenase [NAD(+)], cytoplasmic (Gpd1l)
2. Palmitoleyl-CoA + Glycerol 3-phosphate => Coenzyme A + LPA(16:1(9Z)/0:0); enzyme: Glycerol-3-phosphate acyltransferase 2, mitochondrial (Gpat2)
3. LPA(16:1(9Z)/0:0) + Palmityl-CoA => Coenzyme A + PA(16:1(9Z)/16:0); enzyme: 1-acylglycerol-3-phosphate O-acyltransferase 1
4. Transport: PA(16:1(9Z)/16:0) [Mitochondrial Outer Membrane] => PA(16:1(9Z)/16:0) [Mitochondrial Inner Membrane]
5. Cytidine triphosphate + PA(16:1(9Z)/16:0) => CDP-DG(16:1(9Z)/16:0) + Pyrophosphate; enzyme: Phosphatidate cytidylyltransferase (Cds2); EC 2.7.7.41
6. CDP-DG(16:1(9Z)/16:0) + Glycerol 3-phosphate => Cytidine monophosphate + PGP(16:1(9Z)/16:0); enzyme: CDP-diacylglycerol--glycerol-3-phosphate 3-phosphatidyltransferase (Pgs1); EC 2.7.8.5
7. PGP(16:1(9Z)/16:0) + Water => PG(16:1(9Z)/16:0) + Phosphate; enzyme: Phosphatidylglycerophosphatase and protein-tyrosine phosphatase 1 (Ptpmt1)
8. PG(16:1(9Z)/16:0) + CDP-DG(16:1(9Z)/20:4(5Z,8Z,11Z,14Z)) => Cytidine monophosphate + CL(16:1(9Z)/16:0/16:1(9Z)/20:4(5Z,8Z,11Z,14Z)); enzyme: Cardiolipin synthase (CMP-forming) (Crls1)

Linked pathways:
Glycolysis via Dihydroxyacetone phosphate

References:
PMID 15057822, PMID 22673903, PMID 15489334, PMID 15632090